A KEGG organism pathway
Organism: Azospirillum sp. TSA2s (Prokaryotes > Bacteria > Alphaproteobacteria > Azospirillum)
Projected from a reference pathway through KEGG orthologs, so not all of it need apply to this organism.
Only part of this genome's gene assignments is listed here.

[Reactions]
* UDP-N-acetyl-alpha-D-glucosamine => UDP-3-O-(3-hydroxytetradecanoyl)-N-acetylglucosamine. (3R)-3-Hydroxytetradecanoyl-[acyl-carrier protein] + UDP-N-acetyl-alpha-D-glucosamine <=> Acyl-carrier protein + UDP-3-O-(3-hydroxytetradecanoyl)-N-acetylglucosamine (R04567, EC 2.3.1.129). Catalysed by UDP-N-acetylglucosamine acyltransferase: lpxA (E6C67_33250).
* UDP-3-O-(3-hydroxytetradecanoyl)-D-glucosamine => UDP-2,3-bis(3-hydroxytetradecanoyl)glucosamine. UDP-3-O-(3-hydroxytetradecanoyl)-D-glucosamine + (3R)-3-Hydroxytetradecanoyl-[acyl-carrier protein] <=> UDP-2,3-bis(3-hydroxytetradecanoyl)glucosamine + Acyl-carrier protein (R04550, EC 2.3.1.191). Catalysed by UDP-3-O-[3-hydroxymyristoyl] glucosamine N-acyltransferase: lpxD (E6C67_25350).
* UDP-2,3-bis(3-hydroxytetradecanoyl)glucosamine + Lipid X => Lipid A disaccharide. UDP-2,3-bis(3-hydroxytetradecanoyl)glucosamine + Lipid X <=> UDP + Lipid A disaccharide (R04606, EC 2.4.1.182). Catalysed by lipid-A-disaccharide synthase: lpxB (E6C67_33260).
* KDO2-lipid IVA => Lauroyl-KDO2-lipid IV(A). Dodecanoyl-[acyl-carrier protein] + KDO2-lipid IVA <=> Lauroyl-KDO2-lipid IV(A) + Acyl-carrier protein (R05146, EC 2.3.1.241). Catalysed by Kdo2-lipid IVA lauroyltransferase/acyltransferase: E6C67_30785.
* Octadecanoyl-[acyl-carrier protein] + H. pylori KDO2-lipid IVA <=> Stearoyl-KDO2-lipid IVA + Acyl-carrier protein (R12193, EC 2.3.1.-). Catalysed by Kdo2-lipid IVA lauroyltransferase/acyltransferase: E6C67_30785.

Name of this pathway: Lipopolysaccharide biosynthesis - Azospirillum sp. TSA2s
KEGG pathway azp00540
Class: Metabolism > Glycan biosynthesis and metabolism
